A KEGG organism pathway
Organism: Burkholderia pseudomallei NAU35A-3 (Prokaryotes > Bacteria > Betaproteobacteria > Burkholderia)
The steps and any description are KEGG's general ones. This genome's genes are matched to them by orthology.

[Reaction sequence 1]
1) Acetyl-[acyl-carrier protein] + Malonyl-[acyl-carrier protein] => Acetoacetyl-[acp]. Acetyl-[acyl-carrier protein] + Malonyl-[acyl-carrier protein] <=> Acetoacetyl-[acp] + CO2 + Acyl-carrier protein (R04355, EC 2.3.1.179). Catalysed by 3-oxoacyl-[acyl-carrier-protein] synthase II: fabF (BBU_3120).
2) Acetoacetyl-[acp] => (3R)-3-Hydroxybutanoyl-[acyl-carrier protein]. (3R)-3-Hydroxybutanoyl-[acyl-carrier protein] + NADP+ <=> Acetoacetyl-[acp] + NADPH + H+ (R04533, EC 1.1.1.100). Catalysed by 3-oxoacyl-[acyl-carrier protein] reductase: BBU_1039, BBU_1161, fabG (BBU_3118), BBU_4800, BBU_5165.
3) (3R)-3-Hydroxybutanoyl-[acyl-carrier protein] => But-2-enoyl-[acyl-carrier protein]. (3R)-3-Hydroxybutanoyl-[acyl-carrier protein] <=> But-2-enoyl-[acyl-carrier protein] + H2O (R04428, EC 4.2.1.59). Catalysed by 3-hydroxyacyl-[acyl-carrier-protein] dehydratase: fabZ (BBU_13).
4) But-2-enoyl-[acyl-carrier protein] => Butyryl-[acp]. Butyryl-[acp] + NAD+ <=> But-2-enoyl-[acyl-carrier protein] + NADH + H+ (R04429, EC 1.3.1.9). Catalysed by enoyl-[acyl-carrier protein] reductase I: fabI (BBU_3362), fabI (BBU_5319); enoyl-[acyl-carrier protein] reductase / trans-2-enoyl-CoA reductase (NAD+): BBU_725. Alternatively: Butyryl-[acp] + NADP+ <=> But-2-enoyl-[acyl-carrier protein] + NADPH + H+ (R04430, EC 1.3.1.10). Catalysed by enoyl-[acyl-carrier protein] reductase I: fabI.
5) Butyryl-[acp] + Malonyl-[acyl-carrier protein] => 3-Oxohexanoyl-[acp]. Butyryl-[acp] + Malonyl-[acyl-carrier protein] <=> 3-Oxohexanoyl-[acp] + CO2 + Acyl-carrier protein (R04952, EC 2.3.1.179). Catalysed by 3-oxoacyl-[acyl-carrier-protein] synthase II: fabF.
6) 3-Oxohexanoyl-[acp] => (3R)-3-Hydroxyhexanoyl-[acyl-carrier protein]. (3R)-3-Hydroxyhexanoyl-[acyl-carrier protein] + NADP+ <=> 3-Oxohexanoyl-[acp] + NADPH + H+ (R04953, EC 1.1.1.100). Catalysed by 3-oxoacyl-[acyl-carrier protein] reductase: BBU_1039, BBU_1161, fabG, BBU_4800, BBU_5165.
7) (3R)-3-Hydroxyhexanoyl-[acyl-carrier protein] => trans-Hex-2-enoyl-[acp]. (3R)-3-Hydroxyhexanoyl-[acyl-carrier protein] <=> trans-Hex-2-enoyl-[acp] + H2O (R04954, EC 4.2.1.59). Catalysed by 3-hydroxyacyl-[acyl-carrier-protein] dehydratase: fabZ.
8) trans-Hex-2-enoyl-[acp] => Hexanoyl-[acp]. Hexanoyl-[acp] + NAD+ <=> trans-Hex-2-enoyl-[acp] + NADH + H+ (R04955, EC 1.3.1.9). Catalysed by enoyl-[acyl-carrier protein] reductase I: fabI; enoyl-[acyl-carrier protein] reductase / trans-2-enoyl-CoA reductase (NAD+): BBU_725. Alternatively: Hexanoyl-[acp] + NADP+ <=> trans-Hex-2-enoyl-[acp] + NADPH + H+ (R04956, EC 1.3.1.10). Catalysed by enoyl-[acyl-carrier protein] reductase I: fabI.
9) Hexanoyl-[acp] + Malonyl-[acyl-carrier protein] => 3-Oxooctanoyl-[acp]. Hexanoyl-[acp] + Malonyl-[acyl-carrier protein] <=> 3-Oxooctanoyl-[acp] + CO2 + Acyl-carrier protein (R04957, EC 2.3.1.179). Catalysed by 3-oxoacyl-[acyl-carrier-protein] synthase II: fabF.
10) 3-Oxooctanoyl-[acp] => (3R)-3-Hydroxyoctanoyl-[acyl-carrier protein]. (3R)-3-Hydroxyoctanoyl-[acyl-carrier protein] + NADP+ <=> 3-Oxooctanoyl-[acp] + NADPH + H+ (R04536, EC 1.1.1.100). Catalysed by 3-oxoacyl-[acyl-carrier protein] reductase: BBU_1039, BBU_1161, fabG, BBU_4800, BBU_5165.
11) (3R)-3-Hydroxyoctanoyl-[acyl-carrier protein] => trans-Oct-2-enoyl-[acp]. (3R)-3-Hydroxyoctanoyl-[acyl-carrier protein] <=> trans-Oct-2-enoyl-[acp] + H2O (R04537, EC 4.2.1.59). Catalysed by 3-hydroxyacyl-[acyl-carrier-protein] dehydratase: fabZ.
12) trans-Oct-2-enoyl-[acp] => Octanoyl-[acp]. Octanoyl-[acp] + NAD+ <=> trans-Oct-2-enoyl-[acp] + NADH + H+ (R04958, EC 1.3.1.9). Catalysed by enoyl-[acyl-carrier protein] reductase I: fabI; enoyl-[acyl-carrier protein] reductase / trans-2-enoyl-CoA reductase (NAD+): BBU_725. Alternatively: Octanoyl-[acp] + NADP+ <=> trans-Oct-2-enoyl-[acp] + NADPH + H+ (R04959, EC 1.3.1.10). Catalysed by enoyl-[acyl-carrier protein] reductase I: fabI.
13) Octanoyl-[acp] + Malonyl-[acyl-carrier protein] => 3-Oxodecanoyl-[acp]. Octanoyl-[acp] + Malonyl-[acyl-carrier protein] <=> 3-Oxodecanoyl-[acp] + CO2 + Acyl-carrier protein (R04960, EC 2.3.1.179). Catalysed by 3-oxoacyl-[acyl-carrier-protein] synthase II: fabF.
14) 3-Oxodecanoyl-[acp] => (3R)-3-Hydroxydecanoyl-[acyl-carrier protein]. (3R)-3-Hydroxydecanoyl-[acyl-carrier protein] + NADP+ <=> 3-Oxodecanoyl-[acp] + NADPH (R04534, EC 1.1.1.100). Catalysed by 3-oxoacyl-[acyl-carrier protein] reductase: BBU_1039, BBU_1161, fabG, BBU_4800, BBU_5165.
15) (3R)-3-Hydroxydecanoyl-[acyl-carrier protein] => trans-Dec-2-enoyl-[acp]. (3R)-3-Hydroxydecanoyl-[acyl-carrier protein] <=> trans-Dec-2-enoyl-[acp] + H2O (R04535, EC 4.2.1.59). Catalysed by 3-hydroxyacyl-[acyl-carrier-protein] dehydratase: fabZ.
16) trans-Dec-2-enoyl-[acp] => Decanoyl-[acp]. Decanoyl-[acp] + NAD+ <=> trans-Dec-2-enoyl-[acp] + NADH + H+ (R04961, EC 1.3.1.9). Catalysed by enoyl-[acyl-carrier protein] reductase I: fabI; enoyl-[acyl-carrier protein] reductase / trans-2-enoyl-CoA reductase (NAD+): BBU_725. Alternatively: Decanoyl-[acp] + NADP+ <=> trans-Dec-2-enoyl-[acp] + NADPH + H+ (R04962, EC 1.3.1.10). Catalysed by enoyl-[acyl-carrier protein] reductase I: fabI.
17) Decanoyl-[acp] + Malonyl-[acyl-carrier protein] => 3-Oxododecanoyl-[acp]. Decanoyl-[acp] + Malonyl-[acyl-carrier protein] <=> 3-Oxododecanoyl-[acp] + CO2 + Acyl-carrier protein (R04963, EC 2.3.1.179). Catalysed by 3-oxoacyl-[acyl-carrier-protein] synthase II: fabF.
18) 3-Oxododecanoyl-[acp] => (3R)-3-Hydroxydodecanoyl-[acyl-carrier protein]. (3R)-3-Hydroxydodecanoyl-[acyl-carrier protein] + NADP+ <=> 3-Oxododecanoyl-[acp] + NADPH + H+ (R04964, EC 1.1.1.100). Catalysed by 3-oxoacyl-[acyl-carrier protein] reductase: BBU_1039, BBU_1161, fabG, BBU_4800, BBU_5165.
19) (3R)-3-Hydroxydodecanoyl-[acyl-carrier protein] => trans-Dodec-2-enoyl-[acp]. (3R)-3-Hydroxydodecanoyl-[acyl-carrier protein] <=> trans-Dodec-2-enoyl-[acp] + H2O (R04965, EC 4.2.1.59). Catalysed by 3-hydroxyacyl-[acyl-carrier-protein] dehydratase: fabZ.
20) trans-Dodec-2-enoyl-[acp] => Dodecanoyl-[acyl-carrier protein]. Dodecanoyl-[acyl-carrier protein] + NAD+ <=> trans-Dodec-2-enoyl-[acp] + NADH + H+ (R04724, EC 1.3.1.9). Catalysed by enoyl-[acyl-carrier protein] reductase I: fabI; enoyl-[acyl-carrier protein] reductase / trans-2-enoyl-CoA reductase (NAD+): BBU_725. Alternatively: Dodecanoyl-[acyl-carrier protein] + NADP+ <=> trans-Dodec-2-enoyl-[acp] + NADPH + H+ (R04725, EC 1.3.1.10). Catalysed by enoyl-[acyl-carrier protein] reductase I: fabI.
21) Dodecanoyl-[acyl-carrier protein] + Malonyl-[acyl-carrier protein] => 3-Oxotetradecanoyl-[acp]. Dodecanoyl-[acyl-carrier protein] + Malonyl-[acyl-carrier protein] <=> 3-Oxotetradecanoyl-[acp] + CO2 + Acyl-carrier protein (R04726, EC 2.3.1.179). Catalysed by 3-oxoacyl-[acyl-carrier-protein] synthase II: fabF.
22) 3-Oxotetradecanoyl-[acp] => (3R)-3-Hydroxytetradecanoyl-[acyl-carrier protein]. (3R)-3-Hydroxytetradecanoyl-[acyl-carrier protein] + NADP+ <=> 3-Oxotetradecanoyl-[acp] + NADPH + H+ (R04566, EC 1.1.1.100). Catalysed by 3-oxoacyl-[acyl-carrier protein] reductase: BBU_1039, BBU_1161, fabG, BBU_4800, BBU_5165.
23) (3R)-3-Hydroxytetradecanoyl-[acyl-carrier protein] => trans-Tetradec-2-enoyl-[acp]. (3R)-3-Hydroxytetradecanoyl-[acyl-carrier protein] <=> trans-Tetradec-2-enoyl-[acp] + H2O (R04568, EC 4.2.1.59). Catalysed by 3-hydroxyacyl-[acyl-carrier-protein] dehydratase: fabZ.
24) trans-Tetradec-2-enoyl-[acp] => Tetradecanoyl-[acp]. Tetradecanoyl-[acp] + NAD+ <=> trans-Tetradec-2-enoyl-[acp] + NADH + H+ (R04966, EC 1.3.1.9). Catalysed by enoyl-[acyl-carrier protein] reductase I: fabI; enoyl-[acyl-carrier protein] reductase / trans-2-enoyl-CoA reductase (NAD+): BBU_725. Alternatively: Tetradecanoyl-[acp] + NADP+ <=> trans-Tetradec-2-enoyl-[acp] + NADPH + H+ (R04967, EC 1.3.1.10). Catalysed by enoyl-[acyl-carrier protein] reductase I: fabI.
25) Tetradecanoyl-[acp] + Malonyl-[acyl-carrier protein] => 3-Oxohexadecanoyl-[acp]. Tetradecanoyl-[acp] + Malonyl-[acyl-carrier protein] <=> 3-Oxohexadecanoyl-[acp] + CO2 + Acyl-carrier protein (R04968, EC 2.3.1.179). Catalysed by 3-oxoacyl-[acyl-carrier-protein] synthase II: fabF.
26) 3-Oxohexadecanoyl-[acp] => (3R)-3-Hydroxypalmitoyl-[acyl-carrier protein]. (3R)-3-Hydroxypalmitoyl-[acyl-carrier protein] + NADP+ <=> 3-Oxohexadecanoyl-[acp] + NADPH + H+ (R04543, EC 1.1.1.100). Catalysed by 3-oxoacyl-[acyl-carrier protein] reductase: BBU_1039, BBU_1161, fabG, BBU_4800, BBU_5165.
27) (3R)-3-Hydroxypalmitoyl-[acyl-carrier protein] => trans-Hexadec-2-enoyl-[acp]. (3R)-3-Hydroxypalmitoyl-[acyl-carrier protein] <=> trans-Hexadec-2-enoyl-[acp] + H2O (R04544, EC 4.2.1.59). Catalysed by 3-hydroxyacyl-[acyl-carrier-protein] dehydratase: fabZ.
28) trans-Hexadec-2-enoyl-[acp] => Hexadecanoyl-[acp]. Hexadecanoyl-[acp] + NAD+ <=> trans-Hexadec-2-enoyl-[acp] + NADH + H+ (R04969, EC 1.3.1.9). Catalysed by enoyl-[acyl-carrier protein] reductase I: fabI; enoyl-[acyl-carrier protein] reductase / trans-2-enoyl-CoA reductase (NAD+): BBU_725. Alternatively: Hexadecanoyl-[acp] + NADP+ <=> trans-Hexadec-2-enoyl-[acp] + NADPH + H+ (R04970, EC 1.3.1.10). Catalysed by enoyl-[acyl-carrier protein] reductase I: fabI.

[Reaction sequence 2]
1) Palmitoyl-CoA => trans-Hexadec-2-enoyl-CoA. Palmitoyl-CoA + FAD <=> trans-Hexadec-2-enoyl-CoA + FADH2 (R01279, EC 1.3.8.7, 1.3.8.8). Catalysed by acyl-CoA dehydrogenase: BBU_1537, BBU_1639, BBU_3969, BBU_4154, BBU_970; long-chain-acyl-CoA dehydrogenase: acadl (BBU_2042).
2) trans-Hexadec-2-enoyl-CoA <=> (S)-3-Hydroxyhexadecanoyl-CoA. (S)-3-Hydroxyhexadecanoyl-CoA <=> trans-Hexadec-2-enoyl-CoA + H2O (R04738, EC 4.2.1.17). Catalysed by enoyl-CoA hydratase: BBU_2510; 3-hydroxyacyl-CoA dehydrogenase / enoyl-CoA hydratase / 3-hydroxybutyryl-CoA epimerase: BBU_2040.
3) (S)-3-Hydroxyhexadecanoyl-CoA <=> 3-Oxopalmitoyl-CoA. (S)-3-Hydroxyhexadecanoyl-CoA + NAD+ <=> 3-Oxopalmitoyl-CoA + NADH + H+ (R04737, EC 1.1.1.35). Catalysed by 3-hydroxyacyl-CoA dehydrogenase / enoyl-CoA hydratase / 3-hydroxybutyryl-CoA epimerase: BBU_2040; 3-hydroxyacyl-CoA dehydrogenase: BBU_119, BBU_1502, BBU_1704.
4) 3-Oxopalmitoyl-CoA <=> Tetradecanoyl-CoA + Acetyl-CoA. Tetradecanoyl-CoA + Acetyl-CoA <=> CoA + 3-Oxopalmitoyl-CoA (R03991, EC 2.3.1.16). Catalysed by acetyl-CoA acyltransferase: BBU_121, BBU_1501.
5) Tetradecanoyl-CoA => trans-Tetradec-2-enoyl-CoA. Tetradecanoyl-CoA + FAD <=> trans-Tetradec-2-enoyl-CoA + FADH2 (R03990, EC 1.3.8.7, 1.3.8.8). Catalysed by acyl-CoA dehydrogenase: BBU_1537, BBU_1639, BBU_3969, BBU_4154, BBU_970; long-chain-acyl-CoA dehydrogenase: acadl.
6) trans-Tetradec-2-enoyl-CoA <=> (S)-3-Hydroxytetradecanoyl-CoA. (S)-3-Hydroxytetradecanoyl-CoA <=> trans-Tetradec-2-enoyl-CoA + H2O (R04740, EC 4.2.1.17). Catalysed by enoyl-CoA hydratase: BBU_2510; 3-hydroxyacyl-CoA dehydrogenase / enoyl-CoA hydratase / 3-hydroxybutyryl-CoA epimerase: BBU_2040.
7) (S)-3-Hydroxytetradecanoyl-CoA <=> 3-Oxotetradecanoyl-CoA. (S)-3-Hydroxytetradecanoyl-CoA + NAD+ <=> 3-Oxotetradecanoyl-CoA + NADH (R04739, EC 1.1.1.35). Catalysed by 3-hydroxyacyl-CoA dehydrogenase / enoyl-CoA hydratase / 3-hydroxybutyryl-CoA epimerase: BBU_2040; 3-hydroxyacyl-CoA dehydrogenase: BBU_119, BBU_1502, BBU_1704.
8) 3-Oxotetradecanoyl-CoA <=> Lauroyl-CoA + Acetyl-CoA. Lauroyl-CoA + Acetyl-CoA <=> CoA + 3-Oxotetradecanoyl-CoA (R03858, EC 2.3.1.16). Catalysed by acetyl-CoA acyltransferase: BBU_121, BBU_1501.
9) Lauroyl-CoA => 2-trans-Dodecenoyl-CoA. Lauroyl-CoA + FAD <=> 2-trans-Dodecenoyl-CoA + FADH2 (R03857, EC 1.3.8.7, 1.3.8.8). Catalysed by acyl-CoA dehydrogenase: BBU_1537, BBU_1639, BBU_3969, BBU_4154, BBU_970; long-chain-acyl-CoA dehydrogenase: acadl.
10) 2-trans-Dodecenoyl-CoA <=> (S)-3-Hydroxydodecanoyl-CoA. (S)-3-Hydroxydodecanoyl-CoA <=> 2-trans-Dodecenoyl-CoA + H2O (R04170, EC 4.2.1.17). Catalysed by enoyl-CoA hydratase: BBU_2510; 3-hydroxyacyl-CoA dehydrogenase / enoyl-CoA hydratase / 3-hydroxybutyryl-CoA epimerase: BBU_2040.
11) (S)-3-Hydroxydodecanoyl-CoA <=> 3-Oxododecanoyl-CoA. (S)-3-Hydroxydodecanoyl-CoA + NAD+ <=> 3-Oxododecanoyl-CoA + NADH + H+ (R04741, EC 1.1.1.35). Catalysed by 3-hydroxyacyl-CoA dehydrogenase / enoyl-CoA hydratase / 3-hydroxybutyryl-CoA epimerase: BBU_2040; 3-hydroxyacyl-CoA dehydrogenase: BBU_119, BBU_1502, BBU_1704.
12) 3-Oxododecanoyl-CoA <=> Decanoyl-CoA + Acetyl-CoA. Decanoyl-CoA + Acetyl-CoA <=> CoA + 3-Oxododecanoyl-CoA (R04742, EC 2.3.1.16). Catalysed by acetyl-CoA acyltransferase: BBU_121, BBU_1501.
13) Decanoyl-CoA => trans-Dec-2-enoyl-CoA. Decanoyl-CoA + FAD <=> trans-Dec-2-enoyl-CoA + FADH2 (R04754, EC 1.3.8.7, 1.3.8.8). Catalysed by acyl-CoA dehydrogenase: BBU_1537, BBU_1639, BBU_3969, BBU_4154, BBU_970; long-chain-acyl-CoA dehydrogenase: acadl.
14) trans-Dec-2-enoyl-CoA <=> (S)-Hydroxydecanoyl-CoA. (S)-Hydroxydecanoyl-CoA <=> trans-Dec-2-enoyl-CoA + H2O (R04744, EC 4.2.1.17). Catalysed by enoyl-CoA hydratase: BBU_2510; 3-hydroxyacyl-CoA dehydrogenase / enoyl-CoA hydratase / 3-hydroxybutyryl-CoA epimerase: BBU_2040.
15) (S)-Hydroxydecanoyl-CoA <=> 3-Oxodecanoyl-CoA. (S)-Hydroxydecanoyl-CoA + NAD+ <=> 3-Oxodecanoyl-CoA + NADH + H+ (R04743, EC 1.1.1.35). Catalysed by 3-hydroxyacyl-CoA dehydrogenase: BBU_119, BBU_1502, BBU_1704.
16) 3-Oxodecanoyl-CoA <=> Octanoyl-CoA + Acetyl-CoA. Octanoyl-CoA + Acetyl-CoA <=> CoA + 3-Oxodecanoyl-CoA (R03778, EC 2.3.1.16). Catalysed by acetyl-CoA acyltransferase: BBU_121, BBU_1501.
17) Octanoyl-CoA => trans-Oct-2-enoyl-CoA. Octanoyl-CoA + FAD <=> trans-Oct-2-enoyl-CoA + FADH2 (R03777, EC 1.3.8.7, 1.3.8.8). Catalysed by acyl-CoA dehydrogenase: BBU_1537, BBU_1639, BBU_3969, BBU_4154, BBU_970; long-chain-acyl-CoA dehydrogenase: acadl.
18) trans-Oct-2-enoyl-CoA <=> (S)-3-Hydroxyoctanoyl-CoA. (S)-3-Hydroxyoctanoyl-CoA <=> trans-Oct-2-enoyl-CoA + H2O (R04746, EC 4.2.1.17). Catalysed by enoyl-CoA hydratase: BBU_2510; 3-hydroxyacyl-CoA dehydrogenase / enoyl-CoA hydratase / 3-hydroxybutyryl-CoA epimerase: BBU_2040.
19) (S)-3-Hydroxyoctanoyl-CoA <=> 3-Oxooctanoyl-CoA. (S)-3-Hydroxyoctanoyl-CoA + NAD+ <=> 3-Oxooctanoyl-CoA + NADH + H+ (R04745, EC 1.1.1.35). Catalysed by 3-hydroxyacyl-CoA dehydrogenase / enoyl-CoA hydratase / 3-hydroxybutyryl-CoA epimerase: BBU_2040; 3-hydroxyacyl-CoA dehydrogenase: BBU_119, BBU_1502, BBU_1704.
20) 3-Oxooctanoyl-CoA <=> Hexanoyl-CoA + Acetyl-CoA. Hexanoyl-CoA + Acetyl-CoA <=> CoA + 3-Oxooctanoyl-CoA (R04747, EC 2.3.1.16). Catalysed by acetyl-CoA acyltransferase: BBU_121, BBU_1501.
21) Hexanoyl-CoA => trans-Hex-2-enoyl-CoA. Hexanoyl-CoA + FAD <=> trans-Hex-2-enoyl-CoA + FADH2 (R04751, EC 1.3.8.7, 1.3.8.8). Catalysed by acyl-CoA dehydrogenase: BBU_1537, BBU_1639, BBU_3969, BBU_4154, BBU_970; long-chain-acyl-CoA dehydrogenase: acadl.
22) trans-Hex-2-enoyl-CoA <=> (S)-Hydroxyhexanoyl-CoA. (S)-Hydroxyhexanoyl-CoA <=> trans-Hex-2-enoyl-CoA + H2O (R04749, EC 4.2.1.17). Catalysed by enoyl-CoA hydratase: BBU_2510; 3-hydroxyacyl-CoA dehydrogenase / enoyl-CoA hydratase / 3-hydroxybutyryl-CoA epimerase: BBU_2040.
23) (S)-Hydroxyhexanoyl-CoA <=> 3-Oxohexanoyl-CoA. (S)-Hydroxyhexanoyl-CoA + NAD+ <=> 3-Oxohexanoyl-CoA + NADH + H+ (R04748, EC 1.1.1.35). Catalysed by 3-hydroxyacyl-CoA dehydrogenase / enoyl-CoA hydratase / 3-hydroxybutyryl-CoA epimerase: BBU_2040; 3-hydroxyacyl-CoA dehydrogenase: BBU_119, BBU_1502, BBU_1704.
24) 3-Oxohexanoyl-CoA <=> Butanoyl-CoA + Acetyl-CoA. Acetyl-CoA + Butanoyl-CoA <=> CoA + 3-Oxohexanoyl-CoA (R01177, EC 2.3.1.16, 2.3.1.9). Catalysed by acetyl-CoA C-acetyltransferase: BBU_121, BBU_1753, BBU_2041, BBU_231, BBU_237; acetyl-CoA acyltransferase: BBU_121, BBU_1501.
25) Butanoyl-CoA <=> Crotonoyl-CoA. Butanoyl-CoA + FAD <=> FADH2 + Crotonoyl-CoA (R01175, EC 1.3.8.7). Catalysed by acyl-CoA dehydrogenase: BBU_1537, BBU_1639, BBU_3969, BBU_4154, BBU_970.
26) Crotonoyl-CoA <=> (S)-3-Hydroxybutanoyl-CoA. (S)-3-Hydroxybutanoyl-CoA <=> Crotonoyl-CoA + H2O (R03026, EC 4.2.1.17). Catalysed by enoyl-CoA hydratase: BBU_2510; 3-hydroxyacyl-CoA dehydrogenase / enoyl-CoA hydratase / 3-hydroxybutyryl-CoA epimerase: BBU_2040.
27) (S)-3-Hydroxybutanoyl-CoA <=> Acetoacetyl-CoA. (S)-3-Hydroxybutanoyl-CoA + NAD+ <=> Acetoacetyl-CoA + NADH + H+ (R01975, EC 1.1.1.35). Catalysed by 3-hydroxyacyl-CoA dehydrogenase / enoyl-CoA hydratase / 3-hydroxybutyryl-CoA epimerase: BBU_2040; 3-hydroxyacyl-CoA dehydrogenase: BBU_119, BBU_1502, BBU_1704.
28) Acetoacetyl-CoA <=> Acetyl-CoA. 2 Acetyl-CoA <=> CoA + Acetoacetyl-CoA (R00238, EC 2.3.1.16, 2.3.1.9). Catalysed by acetyl-CoA C-acetyltransferase: BBU_121, BBU_1753, BBU_2041, BBU_231, BBU_237; acetyl-CoA acyltransferase: BBU_121, BBU_1501.

[Reaction sequence 3 (genes listed for only part of it)]
1) Acetyl-CoA => Malonyl-CoA. ATP + Acetyl-CoA + HCO3- <=> ADP + Orthophosphate + Malonyl-CoA (R00742, EC 6.4.1.2). Catalysed by acetyl-CoA carboxylase, biotin carboxylase subunit: accC (BBU_2574), accC (BBU_5936); acetyl-CoA carboxylase carboxyl transferase subunit alpha: accA (BBU_3322); acetyl-CoA carboxylase carboxyl transferase subunit beta: accD (BBU_4332); acetyl-CoA carboxylase biotin carboxyl carrier protein: accB (BBU_2575), BBU_5935.
2) Malonyl-CoA => Malonyl-[acyl-carrier protein]. Malonyl-CoA + Acyl-carrier protein <=> CoA + Malonyl-[acyl-carrier protein] (R01626, EC 2.3.1.39). Catalysed by [acyl-carrier-protein] S-malonyltransferase: fabD (BBU_3117), mdcH (BBU_859).
3) From the substrate of step 1: Acetyl-CoA => Acetyl-[acyl-carrier protein]. Reaction R01624. No gene is listed for this step.
4) Acetyl-[acyl-carrier protein] + Malonyl-[acyl-carrier protein] => Acetoacetyl-[acp]. Reaction R04355 (fabF), as in step 1 of reaction sequence 1.
  Alternative to steps 3-4: Acetyl-CoA + Malonyl-[acyl-carrier protein] => Acetoacetyl-[acp]. Acetyl-CoA + Malonyl-[acyl-carrier protein] <=> Acetoacetyl-[acp] + CoA + CO2 (R10707, EC 2.3.1.180). Catalysed by 3-oxoacyl-[acyl-carrier-protein] synthase III: fabH (BBU_3116), pqsD (BBU_5563).

[Further reactions]
  Hexadecanoic acid => Palmitoyl-CoA. ATP + Hexadecanoic acid + CoA <=> AMP + Palmitoyl-CoA + Diphosphate (R01280, EC 6.2.1.3). Catalysed by long-chain-fatty-acid---CoA ligase: BBU_1316, BBU_2518, BBU_3962, fadD (BBU_588).
  Hexadecanoyl-[acp] => 3-Oxostearoyl-[acp]. Hexadecanoyl-[acp] + Malonyl-[acyl-carrier protein] <=> 3-Oxostearoyl-[acp] + Acyl-carrier protein + CO2 (R07762, EC 2.3.1.179). Catalysed by 3-oxoacyl-[acyl-carrier-protein] synthase II: fabF.
  3-Oxostearoyl-[acp] => (3R)-3-Hydroxyoctadecanoyl-[acyl-carrier protein]. 3-Oxostearoyl-[acp] + NADPH + H+ <=> (3R)-3-Hydroxyoctadecanoyl-[acyl-carrier protein] + NADP+ (R07763, EC 1.1.1.100). Catalysed by 3-oxoacyl-[acyl-carrier protein] reductase: BBU_1039, BBU_1161, fabG, BBU_4800, BBU_5165.
  (3R)-3-Hydroxyoctadecanoyl-[acyl-carrier protein] => (2E)-Octadecenoyl-[acp]. (3R)-3-Hydroxyoctadecanoyl-[acyl-carrier protein] <=> (2E)-Octadecenoyl-[acp] + H2O (R07764, EC 2.3.1.-, 4.2.1.-). Catalysed by 3-hydroxyacyl-[acyl-carrier-protein] dehydratase: fabZ.
  (2E)-Octadecenoyl-[acp] => Octadecanoyl-[acyl-carrier protein]. (2E)-Octadecenoyl-[acp] + NADH + H+ <=> Octadecanoyl-[acyl-carrier protein] + NAD+ (R07765, EC 1.3.1.9). Catalysed by enoyl-[acyl-carrier protein] reductase I: fabI.
  Links Stearoyl-CoA and Oleoyl-CoA. Stearoyl-CoA + 2 Ferrocytochrome b5 + Oxygen + 2 H+ <=> Oleoyl-CoA + 2 Ferricytochrome b5 + 2 H2O (R02222, EC 1.14.19.1). Catalysed by stearoyl-CoA desaturase (Delta-9 desaturase): BBU_1267, BBU_3958, BBU_3961.

This pathway is Fatty acid metabolism - Burkholderia pseudomallei NAU35A-3.
KEGG pathway bpsa01212
Class: Pathway map

[Modules complete in this genome]
  beta-Oxidation, acyl-CoA synthesis (M00086)
  Fatty acid biosynthesis, initiation (M00082)
  Fatty acid biosynthesis, elongation (M00083)
  beta-Oxidation (M00087)
